Pathway: Styrene degradation - Pseudomonas sp. VLB120
KEGG pathway psv00643
Organism: Pseudomonas sp. VLB120 (Prokaryotes > Bacteria > other Gammaproteobacteria > Pseudomonas)
Projected from a reference pathway through KEGG orthologs, so not all of it need apply to this organism.
Only part of this genome's gene assignments is listed here.
Class: Metabolism > Xenobiotics biodegradation and metabolism

[Reactions]
Homogentisate => 4-Maleylacetoacetate. Homogentisate + Oxygen <=> 4-Maleylacetoacetate (R02519, EC 1.13.11.5). Catalysed by homogentisate 1,2-dioxygenase: PVLB_04035.
4-Maleylacetoacetate <=> 4-Fumarylacetoacetate (R03181, EC 5.2.1.2). Catalysed by maleylacetoacetate isomerase: PVLB_04045.
4-Fumarylacetoacetate => Fumarate + Acetoacetate. Acetoacetate + Fumarate <=> 4-Fumarylacetoacetate + H2O (R01364, EC 3.7.1.2). Catalysed by fumarylacetoacetase: PVLB_04040.
Acrylic acid => Propenoyl-CoA. Acetyl-CoA + Acrylic acid <=> Acetate + Propenoyl-CoA (R05509, EC 2.8.3.12). Catalysed by glutaconate CoA-transferase, subunit A: PVLB_04895; glutaconate CoA-transferase, subunit B: PVLB_04900.
Acrylamide => Acrylic acid. Acrylic acid + Ammonia <=> Acrylamide + H2O (R05551, EC 3.5.1.4). Catalysed by amidase: PVLB_10215, PVLB_11880.
Styrene => (S)-2-Phenyloxirane. Styrene + FADH2 + Oxygen <=> (S)-2-Phenyloxirane + FAD + H2O (R05488, EC 1.14.14.11). Catalysed by styrene monooxygenase: PVLB_26557; styrene monooxygenase reductase component: PVLB_26562.
(S)-2-Phenyloxirane <=> Phenylacetaldehyde (R10697, EC 5.3.99.7). Catalysed by styrene-oxide isomerase: PVLB_26567.
Phenylacetaldehyde => Phenylacetic acid. Phenylacetaldehyde + NAD+ + H2O <=> Phenylacetic acid + NADH + H+ (R02536, EC 1.2.1.39). Catalysed by phenylacetaldehyde dehydrogenase: PVLB_12825.
2-Phenylacetamide => Phenylacetic acid. 2-Phenylacetamide + H2O <=> Phenylacetic acid + Ammonia (R02540, EC 3.5.1.4). Catalysed by amidase: PVLB_10215, PVLB_11880.
